iJN678_acetate_mutant (SBGlab/PROMICON): Pentose phosphate pathway
Organism: an organism or community that the file does not name
12 reactions and 13 genes.
The model file names no subsystems; reactions are grouped by the subsystem or pathway that their identifiers have in BiGG, VMH, KEGG or MetaCyc, so a group may be only a fragment of its pathway.

reaction | equation | compartment | EC | gene rule | PMID
Beta-D-Glucose-6-phosphate NADP+ 1-oxoreductase | NADP+ + Beta D glucose 6 phosphate → H+ + NADPH + 6-phospho-D-glucono-1,5-lactone | cytosol | 1.1.1.363, 1.1.1.49 | SGL_RS06375 | -
6-phosphogluconolactonase | H2O + 6-phospho-D-glucono-1,5-lactone → H+ + 6-Phospho-D-gluconate | cytosol | 3.1.1.31 | SGL_RS17560 | -
Phosphogluconate dehydrogenase | NADP+ + 6-Phospho-D-gluconate → NADPH + CO2 + D-Ribulose 5-phosphate | cytosol | 1.1.1.351, 1.1.1.44 | SGL_RS12985 | -
Ribulose 5-phosphate 3-epimerase | D-Ribulose 5-phosphate ⇌ D-Xylulose 5-phosphate | cytosol | 5.1.3.1 | SGL_RS09950 | -
Transketolase | Alpha-D-Ribose 5-phosphate + D-Xylulose 5-phosphate ⇌ Glyceraldehyde 3-phosphate + Sedoheptulose 7-phosphate | cytosol | 2.2.1.1 | SGL_RS05660 | -
Transaldolase | Glyceraldehyde 3-phosphate + Sedoheptulose 7-phosphate ⇌ D-Erythrose 4-phosphate + D-Fructose 6-phosphate | cytosol | 2.2.1.2 | SGL_RS03080 | -
Sedoheptulose 1,7-bisphosphate D-glyceraldehyde-3-phosphate-lyase | Sedoheptulose 1,7-bisphosphate ⇌ D-Erythrose 4-phosphate + Dihydroxyacetone phosphate | cytosol | 4.1.2, 4.1.2.13 | SGL_RS13385 or SGL_RS11345 | -
Transketolase | D-Erythrose 4-phosphate + D-Xylulose 5-phosphate ⇌ Glyceraldehyde 3-phosphate + D-Fructose 6-phosphate | cytosol | 2.2.1.1 | SGL_RS05660 | -
Phosphofructokinase (s7p) | ATP + Sedoheptulose 7-phosphate → ADP + H+ + Sedoheptulose 1,7-bisphosphate | cytosol | 2.7.1, 2.7.1.11 | SGL_RS16400 or SGL_RS03255 | -
Sedoheptulose-bisphosphatase | H2O + Sedoheptulose 1,7-bisphosphate → Phosphate + Sedoheptulose 7-phosphate | cytosol | 3.1.3.11, 3.1.3.37 | SGL_RS09170 | -
Ribose-5-phosphate isomerase | Alpha-D-Ribose 5-phosphate ⇌ D-Ribulose 5-phosphate | cytosol | 5.3.1.6 | SGL_RS14580 or SGL_RS10960 | -
Glucose 6-phosphate dehydrogenase | D-Glucose 6-phosphate + NADP+ → H+ + NADPH + 6-phospho-D-glucono-1,5-lactone | cytosol | 1.1.1.363, 1.1.1.49 | SGL_RS06375 | -

Genes: SGL_RS13385, SGL_RS11345, SGL_RS12985, SGL_RS06375, SGL_RS09950, SGL_RS03080, SGL_RS14580, SGL_RS10960, SGL_RS17560, SGL_RS05660, SGL_RS09170, SGL_RS16400, SGL_RS03255